One subsystem of phaeogem Ectocarpus sp6 SP, a genome-scale metabolic model of Ectocarpus: 3 reactions and 1 gene.

1. AtHOL1
   S-adenosyl-L-methionine + iodide → S-adenosyl-L-homocysteine + methyl iodide  (cytosol)
   Genes: Ecto_sp6_S_contig92_18414_1

2. RXN-11267
   S-adenosyl-L-methionine + chloride → S-adenosyl-L-homocysteine + methyl chloride  (cytosol)
   Genes: Ecto_sp6_S_contig92_18414_1

3. RXN-11268
   S-adenosyl-L-methionine + bromide → S-adenosyl-L-homocysteine + methyl bromide  (cytosol)
   Genes: Ecto_sp6_S_contig92_18414_1

Subsystem: methylhalides biosynthesis (plants)